One subsystem of Listeria_monocytogenes_serotype_7_SLCC_2482 (opencobra/cobratoolbox), a genome-scale metabolic model of Listeria monocytogenes serotype 7: 33 reactions and 22 genes.

1. Cobinamide adenyltransferase, EC 2.5.1.17
   H+ + ATP + Cobinamide <-> Adenosyl cobinamide + triphosphate(5-)  (cytosol)
   Genes: 863767.5.peg.1257 or 863767.5.peg.1211

2. Adenosyl cobinamide kinase, EC 2.7.1.156
   ATP + Adenosyl cobinamide -> H+ + Adenosyl cobinamide phosphate + ADP  (cytosol)
   Genes: 863767.5.peg.1193

3. Adenosyl cobinamide phosphate guanyltransferase, EC 2.7.7.62
   H+ + Adenosyl cobinamide phosphate + GTP -> Diphosphate + Adenosine-GDP-cobinamide  (cytosol)
   Genes: 863767.5.peg.1193

4. Adenosylcobalamin 5-phosphate synthase, EC 2.7.8.26
   Adenosine-GDP-cobinamide + N1-(alpha-D-ribosyl)-5,6-dimethylbenzimidazole -> H+ + Adenosylcobalamin + GMP  (cytosol)
   Genes: 863767.5.peg.1194

5. cob(I)alamin adenosyltransferase, EC 2.5.1.17
   H+ + ATP + Cob(I)alamin <-> triphosphate(5-) + Adenosylcobalamin  (cytosol)
   Genes: 863767.5.peg.1257 or 863767.5.peg.1211

6. Adenosyl cobinamide kinase (GTP)
   GTP + Adenosyl cobinamide -> H+ + Adenosyl cobinamide phosphate + GDP  (cytosol)
   Genes: 863767.5.peg.1193

7. NADH cobIIalamin oxidoreductase
   H+ + NAD+ + 2 Cob(I)alamin <-> NADH + 2 Cob(II)alamin  (cytosol)
   Genes: 863767.5.peg.1188

8. cob(I)yrinic acid a,c-diamide adenosyltransferase, EC 2.5.1.17
   H+ + ATP + Cob(I)yrinate a,c diamide -> Adenosyl cobyrinate diamide + triphosphate(5-)  (cytosol)
   Genes: 863767.5.peg.1257 or 863767.5.peg.1211

9. adenosylcobyric acid synthase (glutamine-hydrolysing), EC 6.3.5.10
   4 H2O + 4 ATP + 4 L-glutamine + Adenosyl cobyrinate diamide -> 4 H+ + 4 phosphate + 4 L-glutamate(1-) + 4 ADP + adenosyl-cobyric acid  (cytosol)
   Genes: 863767.5.peg.1256

10. adenosylcobinamide-phosphate synthase, EC 6.3.1.10
   ATP + adenosyl-cobyric acid + 1-Aminopropan-2-ol -> H+ + phosphate + ADP + Adenosyl cobinamide  (cytosol)
   Genes: 863767.5.peg.1240

11. adenosylcobinamide-phosphate synthase, EC 6.3.1.10
   ATP + adenosyl-cobyric acid + D-1-Aminopropan-2-ol O-phosphate -> H+ + phosphate + Adenosyl cobinamide phosphate + ADP  (cytosol)
   Genes: 863767.5.peg.1240

12. L threonine kinase, EC 2.7.1.177
   ATP + L-threonine -> H+ + ADP + L-Threonine O-3-phosphate  (cytosol)
   Genes: 863767.5.peg.1217

13. threonine-phosphate decarboxylase
   H+ + L-Threonine O-3-phosphate -> CO2 + D-1-Aminopropan-2-ol O-phosphate  (cytosol)
   Genes: 863767.5.peg.1216

14. precorrin-3B C17-methyltransferase, EC 2.1.1.131
   S-Adenosyl-L-methionine + Precorrin 3B -> 3 H+ + S-Adenosyl-L-homocysteine + Precorrin 4  (cytosol)
   Genes: 863767.5.peg.1247

15. precorrin-4 C11-methyltransferase, EC 2.1.1.133
   S-Adenosyl-L-methionine + Precorrin 4 -> H+ + S-Adenosyl-L-homocysteine + Precorrin 5  (cytosol)
   Genes: 863767.5.peg.1245

16. precorrin-6A reductase, EC 1.3.1.54
   H+ + NADPH + Precorrin 6A -> NADP+ + Precorrin 6B  (cytosol)
   Genes: 863767.5.peg.1248

17. precorrin-6Y C5,15-methyltransferase (decarboxylating), EC 2.1.1.132
   2 S-Adenosyl-L-methionine + Precorrin 6B -> 2 H+ + CO2 + 2 S-Adenosyl-L-homocysteine + Precorrin 8  (cytosol)
   Genes: 863767.5.peg.1243 or 863767.5.peg.1244

18. precorrin-8X methylmutase, EC 5.4.99.61
   H+ + Precorrin 8 -> Hydrogenobyrinate  (cytosol)
   Genes: 863767.5.peg.1241

19. Hydrogenobyrinate  <=> Hydrogenobyrinate a,c diamide
   H2O + 2 ATP + 2 L-glutamine + Hydrogenobyrinate -> H+ + Diphosphate + 2 L-glutamate(1-) + 2 ADP + Hydrogenobyrinate a,c diamide  (cytosol)
   Genes: 863767.5.peg.1239

20. alpha-ribazole 5-phosphate phosphatase, EC 3.1.3.73
   H2O + N1-(5-Phospho-alpha-D-ribosyl)-5,6-dimethylbenzimidazole -> phosphate + N1-(alpha-D-ribosyl)-5,6-dimethylbenzimidazole  (cytosol)
   Genes: 863767.5.peg.1195

21. uroporphyrinogen methyltransferase, EC 2.1.1.107
   2 S-Adenosyl-L-methionine + Uroporphyrinogen III -> H+ + 2 S-Adenosyl-L-homocysteine + dihydrosirohydrochlorin  (cytosol)
   Genes: 863767.5.peg.1249

22. precorrin-2 C20-methyltransferase, EC 2.1.1.130
   S-Adenosyl-L-methionine + dihydrosirohydrochlorin -> H+ + S-Adenosyl-L-homocysteine + Precorrin 3 A  (cytosol)
   Genes: 863767.5.peg.1251

23. sirohydrochlorin dehydrogenase (NAD), EC 1.3.1.76
   NAD+ + dihydrosirohydrochlorin -> H+ + NADH + sirohydrochlorin  (cytosol)
   Genes: 863767.5.peg.1249 or 863767.5.peg.1187

24. sirohydrochlorin cobaltochelatase, irreversible
   Co2+ + sirohydrochlorin -> H+ + cobalt-precorrin 2  (cytosol)
   Genes: 863767.5.peg.1250

25. precorrin-2 C20-methyltransferase, EC 2.1.1.151
   S-Adenosyl-L-methionine + cobalt-precorrin 2 -> H+ + S-Adenosyl-L-homocysteine + cobalt-precorrin 3  (cytosol)
   Genes: 863767.5.peg.1251

26. precorrin-3B C17-methyltransferase, EC 2.1.1.131
   S-Adenosyl-L-methionine + cobalt-precorrin 3 -> S-Adenosyl-L-homocysteine + cobalt-precorrin 4  (cytosol)
   Genes: 863767.5.peg.1247

27. precorrin-4 C11-methyltransferase, EC 2.1.1.133
   S-Adenosyl-L-methionine + cobalt-precorrin 4 -> H+ + S-Adenosyl-L-homocysteine + cobalt-precorrin 5  (cytosol)
   Genes: 863767.5.peg.1245

28. precorrin-5 C1-methyltransferase, EC 2.1.1.-
   H2O + S-Adenosyl-L-methionine + cobalt-precorrin 5 -> H+ + S-Adenosyl-L-homocysteine + acetaldehyde + cobalt-precorrin 6  (cytosol)
   Genes: 863767.5.peg.1246

29. precorrin-6A reductase, EC 1.3.1.54
   H+ + NADPH + cobalt-precorrin 6 -> NADP+ + cobalt-dihydro-precorrin 6  (cytosol)
   Genes: 863767.5.peg.1248

30. precorrin-6Y C5,15-methyltransferase (decarboxylating), EC 2.1.1.132
   2 S-Adenosyl-L-methionine + cobalt-dihydro-precorrin 6 -> H+ + CO2 + 2 S-Adenosyl-L-homocysteine + cobalt-precorrin 8  (cytosol)
   Genes: 863767.5.peg.1244

31. precorrin-8X methylmutase, EC 5.4.99.60
   cobalt-precorrin 8 <-> Cobyrinate  (cytosol)
   Genes: 863767.5.peg.1241

32. Cob(II)yrinate a,c-diamide synthase (glutamine-hydrolysing)
   H2O + 2 ATP + 2 L-glutamine + Cobyrinate -> H+ + Diphosphate + 2 L-glutamate(1-) + 2 ADP + Cob(II)yrinate a,c diamide  (cytosol)
   Genes: 863767.5.peg.1239

33. sirohydrochlorin ferrochelatase, EC 4.99.1.4
   Fe2+ + sirohydrochlorin -> 3 H+ + Siroheme  (cytosol)

Subsystem: Vitamin B12 metabolism